One subsystem of AGORA2 Mycoplasma pneumoniae PO1, a genome-scale metabolic model of Mycoplasma pneumoniae PO1, version 2.01: 3 reactions and 2 genes.
Reactions are grouped by the subsystem they have in other AGORA2 strains.

1. GTP diphosphokinase, EC 2.7.6.5
   ATP + GTP → AMP + Guanosine 3-diphosphate 5-triphosphate + H+  (cytoplasm)
   Genes: C680_RS02230

2. Riboflavin Kinase, EC 2.7.1.26
   ATP + Riboflavin → ADP + FMN + H+  (cytoplasm)
   Genes: 1233262.3.640_19_17.peg

3. FMN Adenylyltransferase, EC 2.7.7.2
   ATP + FMN + H+ → FAD + Diphosphate  (cytoplasm)
   Genes: 1233262.3.640_19_17.peg

Subsystem: Vitamin B2 metabolism